Purine metabolism in Lacticaseibacillus rhamnosus
Subsystem of Lactobacillus rhamnosus strain AMC143 (Tjmoutinho/Lactobacillus), a genome-scale metabolic model of Lacticaseibacillus rhamnosus. It holds 52 reactions and 55 genes.
The model file names no subsystems; reactions are grouped by the subsystem or pathway that their identifiers have in BiGG, VMH, KEGG or MetaCyc, so a group may be only a fragment of its pathway.

- H2O + ATP → ADP + Phosphate + H+ in the cytosol. ATP phosphohydrolase (protein-secreting) (EC 3.6.1.15, 3.6.1.3, 3.6.1.5), encoded by 47715_._245_._peg_._1519 or 47715_._245_._peg_._1759 or 47715_._245_._peg_._1760 or 47715_._245_._peg_._1761 or 47715_._245_._peg_._1762.
- H2O + Guanosine 3',5'-bis(diphosphate) → PPi + GDP in the cytosol. guanosine-3',5'-bis(diphosphate) 3'-diphosphohydrolase (EC 3.1.7.2), encoded by 47715_._245_._peg_._2106 or 47715_._245_._peg_._2107.
- ATP + AMP + H+ ⇌ 2 ADP in the cytosol. ATP:AMP phosphotransferase (EC 2.7.4.3), encoded by 47715_._245_._peg_._3156.
- GTP + trdrd → H2O + dGTP + trdox in the cytosol. 2'-Deoxyguanosine 5'-triphosphate:oxydized-thioredoxin 2'-oxidoreductase (EC 1.17.4.2), encoded by 47715_._245_._peg_._150.
- ATP + dGDP ⇌ ADP + dGTP in the cytosol. ATP:dGDP phosphotransferase (EC 2.7.4.6), encoded by 47715_._245_._peg_._923.
- ATP + Deoxyguanosine ⇌ ADP + H+ + dGMP in the cytosol. ATP:deoxyguanosine 5'-phosphotransferase (EC 2.7.1.113), encoded by (47715_._245_._peg_._1825 and 47715_._245_._peg_._1825) or 47715_._245_._peg_._1825.
- ATP + H+ + dGMP ⇌ ADP + dGDP in the cytosol. ATP:(d)GMP phosphotransferase (EC 2.7.4.12, 2.7.4.8), encoded by 47715_._245_._peg_._1070 or 47715_._245_._peg_._1070.
- H2O + L-Glutamine + PRPP → PPi + L-Glutamate + H+ + 5-Phosphoribosylamine in the cytosol. 5-phosphoribosylamine:diphosphate phospho-alpha-D-ribosyltransferase (glutamate-amidating) (EC 2.4.2.14), encoded by 47715_._245_._peg_._1112 or 47715_._245_._peg_._717.
- ATP + Glycine + 5-Phosphoribosylamine → ADP + Phosphate + H+ + GAR in the cytosol. 5-Phospho-D-ribosylamine:glycine ligase (ADP-forming) (EC 6.3.4.13), encoded by 47715_._245_._peg_._3465.
- 10-Formyltetrahydrofolate + GAR ⇌ H+ + Tetrahydrofolate + N-Formyl-GAR in the cytosol. 10-Formyltetrahydrofolate:5'-phosphoribosylglycinamide formyltransferase (EC 2.1.2.2), encoded by 47715_._245_._peg_._1109 or 47715_._245_._peg_._1109.
- 10-Formyltetrahydrofolate + AICAR ⇌ Tetrahydrofolate + FAICAR in the cytosol. 10-Formyltetrahydrofolate:5'-phosphoribosyl-5-amino-4-imidazolecarboxamide formyltransferase (EC 2.1.2.3), encoded by (47715_._245_._peg_._1106 or 47715_._245_._peg_._1107 or 47715_._245_._peg_._1108) and (47715_._245_._peg_._1106 or 47715_._245_._peg_._1107 or 47715_._245_._peg_._1108 or 47715_._245_._peg_._147 or 47715_._245_._peg_._174 or 47715_._245_._peg_._2108 or 47715_._245_._peg_._2620 or 47715_._245_._peg_._833 or 47715_._245_._peg_._998).
- H2O + IMP ⇌ FAICAR in the cytosol. IMP 1,2-hydrolase (decyclizing) (EC 2.1.2.3, 3.5.4.10), encoded by (47715_._245_._peg_._1106 or 47715_._245_._peg_._1107 or 47715_._245_._peg_._1108) and (47715_._245_._peg_._1106 or 47715_._245_._peg_._1107 or 47715_._245_._peg_._1108 or 47715_._245_._peg_._147 or 47715_._245_._peg_._174 or 47715_._245_._peg_._2108 or 47715_._245_._peg_._2620 or 47715_._245_._peg_._833 or 47715_._245_._peg_._998).
- H2O + ATP + L-Glutamine + N-Formyl-GAR → ADP + Phosphate + L-Glutamate + H+ + 5'-Phosphoribosylformylglycinamidine in the cytosol. 5'-Phosphoribosylformylglycinamide:L-glutamine amido-ligase (ADP-forming) (EC 6.3.5.3), encoded by (47715_._245_._peg_._1113 or 47715_._245_._peg_._1114) and 47715_._245_._peg_._1115 and 47715_._245_._peg_._1116.
- ATP + 5'-Phosphoribosylformylglycinamidine ⇌ ADP + Phosphate + H+ + AIR in the cytosol. 2-(Formamido)-N1-(5-phosphoribosyl)acetamidine cyclo-ligase (ADP-forming) (EC 6.3.3.1), encoded by 47715_._245_._peg_._1111 or 47715_._245_._peg_._1111.
- ATP + GDP ⇌ ADP + GTP in the cytosol. ATP:GDP phosphotransferase (EC 2.7.4.6), encoded by 47715_._245_._peg_._923.
- Phosphate + Guanosine ⇌ Guanine + Ribose 1-phosphate in the cytosol. guanosine:phosphate alpha-D-ribosyltransferase (EC 2.4.2.1, 2.4.2.15), encoded by 47715_._245_._peg_._3061.
- PRPP + Guanine → PPi + H+ + GMP in the cytosol. GMP:diphosphate 5-phospho-alpha-D-ribosyltransferase (EC 2.4.2.22, 2.4.2.7, 2.4.2.8), encoded by 47715_._245_._peg_._105.
- NADPH + 2 H+ + GMP → NADP + NH3 + IMP in the cytosol. inosine-5'-phosphate:NADP+ oxidoreductase (aminating) (EC 1.6.6.8, 1.7.1.7), encoded by 47715_._245_._peg_._2506.
- GTP + L-Aspartate + IMP → Phosphate + GDP + 2 H+ + Adenylosuccinate in the cytosol. IMP:L-aspartate ligase (GDP-forming) (EC 6.3.4.4), encoded by 47715_._245_._peg_._159.
- Adenylosuccinate ⇌ AMP + Fumarate in the cytosol. N6-(1,2-dicarboxyethyl)AMP AMP-lyase (fumarate-forming) (EC 4.3.2.2), encoded by 47715_._245_._peg_._2175 or 47715_._245_._peg_._2175.
- SAICAR ⇌ H+ + Fumarate + AICAR in the cytosol. 1-(5'-Phosphoribosyl)-5-amino-4-(N-succinocarboxamide)-imidazole AMP-lyase (EC 4.3.2.2), encoded by 47715_._245_._peg_._2175 or 47715_._245_._peg_._2175.
- H2O + NAD + IMP ⇌ NADH + H+ + XMP in the cytosol. IMP:NAD+ oxidoreductase (EC 1.1.1.205), encoded by 47715_._245_._peg_._2606.
- ATP + H+ + GMP ⇌ ADP + GDP in the cytosol. ATP:GMP phosphotransferase (EC 2.7.4.8), encoded by 47715_._245_._peg_._1070 or 47715_._245_._peg_._1070.
- Phosphate + Deoxyguanosine ⇌ Guanine + deoxyribose-1-phosphate in the cytosol. Deoxyguanosine:orthophosphate ribosyltransferase (EC 2.4.2.1, 2.4.2.4), encoded by 47715_._245_._peg_._3061.
- H2O + H+ + Guanine → NH3 + XAN in the cytosol. Guanine aminohydrolase (EC 3.5.4.3), encoded by 47715_._245_._peg_._2265 or 47715_._245_._peg_._3315.
- PRPP + XAN → PPi + H+ + XMP in the cytosol. XMP:pyrophosphate phosphoribosyltransferase (EC 2.4.2.22, 2.4.2.8), encoded by 47715_._245_._peg_._105 or 47715_._245_._peg_._2169.
- Phosphate + Xanthosine ⇌ XAN + Ribose 1-phosphate in the cytosol. Xanthosine:orthophosphate ribosyltransferase (EC 2.4.2.-, 2.4.2.1), encoded by 47715_._245_._peg_._3061.
- Phosphate + Inosine ⇌ HYXN + Ribose 1-phosphate in the cytosol. inosine:phosphate alpha-D-ribosyltransferase (EC 2.4.2.1, 2.4.2.15), encoded by 47715_._245_._peg_._3061.
- PRPP + HYXN → PPi + H+ + IMP in the cytosol. IMP:diphosphate phospho-D-ribosyltransferase (EC 2.4.2.8), encoded by 47715_._245_._peg_._105.
- Phosphate + Deoxyinosine ⇌ HYXN + deoxyribose-1-phosphate in the cytosol. Deoxyinosine:orthophosphate ribosyltransferase (EC 2.4.2.1, 2.4.2.4), encoded by 47715_._245_._peg_._3061.
- Phosphate + Deoxyadenosine ⇌ Adenine + deoxyribose-1-phosphate in the cytosol. Deoxyadenosine:orthophosphate ribosyltransferase (EC 2.4.2.1), encoded by 47715_._245_._peg_._3061.
- PRPP + Adenine → PPi + AMP + H+ in the cytosol. AMP:diphosphate phospho-D-ribosyltransferase (EC 2.4.2.7, 2.4.2.8), encoded by 47715_._245_._peg_._1287.
- Phosphate + Adenosine ⇌ Adenine + Ribose 1-phosphate in the cytosol. Adenosine:phosphate alpha-D-ribosyltransferase (EC 2.4.2.1), encoded by 47715_._245_._peg_._3061.
- Phosphate + Urate-3-ribonucleoside ⇌ Urate + Ribose 1-phosphate in the cytosol. urate-3-ribonucleoside:phosphate D-ribosyltransferase (EC 2.4.2.16), encoded by 47715_._245_._peg_._3313 or 47715_._245_._peg_._3314.
- ATP + L-Aspartate + 5'-Phosphoribosyl-4-carboxy-5-aminoimidazole → ADP + Phosphate + H+ + SAICAR in the cytosol. 1-(5-Phosphoribosyl)-5-amino-4-carboxyimidazole:L-aspartate ligase (ADP-forming) (EC 6.3.2.6), encoded by 47715_._245_._peg_._1117 or 47715_._245_._peg_._1111.
- ATP + IDP ⇌ ADP + ITP in the cytosol. ATP:IDP phosphotransferase (EC 2.7.4.6), encoded by 47715_._245_._peg_._923.
- H2O + ADPribose → AMP + 2 H+ + ribose-5-phosphate in the cytosol. ADPribose ribophosphohydrolase (EC 3.6.1.-, 3.6.1.13, 3.6.1.21), encoded by 47715_._245_._peg_._1200 or 47715_._245_._peg_._1274.
- ATP + Deoxyadenosine ⇌ ADP + H+ + dAMP in the cytosol. ATP:deoxyadenosine 5'-phosphotransferase (EC 2.7.1.76), encoded by 47715_._245_._peg_._1825 and 47715_._245_._peg_._1825.
- ATP + H+ + dAMP ⇌ ADP + dADP in the cytosol. ATP:dAMP phosphotransferase (EC 2.7.4.11, 2.7.4.3), encoded by 47715_._245_._peg_._3156.
- ATP + dADP ⇌ ADP + dATP in the cytosol. ATP:dADP phosphotransferase (EC 2.7.4.6), encoded by 47715_._245_._peg_._923.
- ADP + trdrd → H2O + dADP + trdox in the cytosol. 2'-Deoxyadenosine 5'-diphosphate:oxidized-thioredoxin 2'-oxidoreductase (EC 1.17.4.1), encoded by (47715_._245_._peg_._2015 or 47715_._245_._peg_._2016) and (47715_._245_._peg_._2017 or 47715_._245_._peg_._2018) and 47715_._245_._peg_._936.
- ATP + GTP ⇌ AMP + 2 H+ + Guanosine 5'-triphosphate,3'-diphosphate in the cytosol. ATP:GTP 3'-diphosphotransferase (EC 2.7.6.5), encoded by (47715_._245_._peg_._2106 or 47715_._245_._peg_._2107) or 47715_._245_._peg_._2495.
- ATP → PPi + H+ + cAMP in the cytosol. ATP diphosphate-lyase (cyclizing; 3',5'-cyclic-AMP-forming) (EC 4.6.1.1), encoded by 47715_._245_._peg_._2494 or 47715_._245_._peg_._2494.
- H2O + 2',3'-Cyclic AMP → H+ + 3'-AMP in the cytosol. 2',3'-Cyclic AMP 3'-nucleotidohydrolase (EC 3.1.4.16), encoded by 47715_._245_._peg_._1704.
- H2O + 2',3'-Cyclic GMP → H+ + Gp in the cytosol. 2',3'-Cyclic GMP 3'-nucleotidohydrolase (EC 3.1.4.16), encoded by 47715_._245_._peg_._1704.
- ATP + Adenosine ⇌ ADP + AMP + H+ in the cytosol. ATP:adenosine 5'-phosphotransferase (EC 2.7.1.20, 2.7.1.74), encoded by 47715_._245_._peg_._1912.
- GDP + trdrd → H2O + dGDP + trdox in the cytosol. 2'-Deoxyguanosine 5'-diphosphate:oxidized-thioredoxin 2'-oxidoreductase (EC 1.17.4.1), encoded by (47715_._245_._peg_._2015 or 47715_._245_._peg_._2016) and (47715_._245_._peg_._2017 or 47715_._245_._peg_._2018) and 47715_._245_._peg_._936.
- H2O + 5-Hydroxyisourate → H+ + 5-Hydroxy-2-oxo-4-ureido-2,5-dihydro-1H-imidazole-5-carboxylate in the cytosol. 5-Hydroxyisourate amidohydrolase (EC 3.5.2.17), encoded by 47715_._245_._peg_._1381.
- 5-Hydroxy-2-oxo-4-ureido-2,5-dihydro-1H-imidazole-5-carboxylate → CO2 + (R)-Allantoin in the cytosol. rxn04457, no gene assigned.
- H2O + H+ + Deoxyadenosine → NH3 + Deoxyinosine in the cytosol. Deoxyadenosine aminohydrolase (EC 3.5.4.4), encoded by 47715_._245_._peg_._3315.
- H2O + H+ + Adenosine → NH3 + Inosine in the cytosol. Adenosine aminohydrolase (EC 3.5.4.4), encoded by 47715_._245_._peg_._3315.
- ATP + trdrd → H2O + dATP + trdox in the cytosol. 2'-Deoxyadenosine 5'-triphosphate:oxydized-thioredoxin 2'-oxidoreductase (EC 1.17.4.2), encoded by 47715_._245_._peg_._150.